simpleRev_recon3 (sysbiolux/ISB705MetabolicNetworkModeling): Exchange/demand reaction (part 1 of 2)
Organism: Homo sapiens
1787 reactions and 3 genes.

- 20.6508 H2O [cytosol] + 20.7045 ATP [cytosol] + 0.385872 L-Glutamate [cytosol] + 0.352607 L-Aspartate [cytosol] + 0.036117 GTP [cytosol] + 0.505626 L-Alanine [cytosol] + 0.279425 L-Asparagine [cytosol] + 0.046571 L-Cysteine [cytosol] + 0.325996 L-Glutamine [cytosol] + 0.538891 Glycine [cytosol] + 0.392525 L-Serine [cytosol] + 0.31269 L-Threonine [cytosol] + 0.592114 L-Lysine [cytosol] + 0.35926 L-Arginine [cytosol] + 0.153018 L-Methionine [cytosol] + 0.023315 1-Phosphatidyl-1D-Myo-Inositol [cytosol] + 0.039036 Cytidine-5'-Triphosphate [cytosol] + 0.154463 Phosphatidylcholine [cytosol] + 0.055374 Phosphatidylethanolamine [cytosol] + 0.020401 Cholesterol [cytosol] + 0.002914 Phosphatidylglycerol [cytosol] + 0.011658 Cardiolipin [cytosol] + 0.009898 Deoxyguanosine-5'-Triphosphate [nucleus] + 0.009442 Deoxycytidine-5'-Triphosphate [nucleus] + 0.013183 Deoxyadenosine Triphosphate [nucleus] + 0.053446 Uridine-5'-TrIphosphate [cytosol] + 0.013091 Deoxythymidine-5'-Triphosphate [nucleus] + 0.275194 D-Glucose 6-Phosphate [cytosol] + 0.126406 L-Histidine [cytosol] + 0.159671 L-Tyrosine [cytosol] + 0.286078 L-Isoleucine [cytosol] + 0.545544 L-Leucine [cytosol] + 0.013306 L-Tryptophan [cytosol] + 0.259466 L-Phenylalanine [cytosol] + 0.412484 L-Proline [cytosol] + 0.005829 Phosphatidylserine [cytosol] + 0.017486 Sphingomyelin [cytosol] + 0.352607 L-Valine [cytosol] → 20.6508 H+ [cytosol] + 20.6508 ADP [cytosol] + 20.6508 Orthophosphate [cytosol]. Generic Human Biomass Reaction, no gene assigned.
- 20.6508 H2O + 20.7045 ATP + 0.38587 L-Glutamate + 0.35261 L-Aspartate + 0.036117 GTP + 0.50563 L-Alanine + 0.27942 L-Asparagine + 0.046571 L-Cysteine + 0.326 L-Glutamine + 0.53889 Glycine + 0.39253 L-Serine + 0.31269 L-Threonine + 0.59211 L-Lysine + 0.35926 L-Arginine + 0.15302 L-Methionine + 0.023315 1-Phosphatidyl-1D-Myo-Inositol + 0.039036 Cytidine-5'-Triphosphate + 0.15446 Phosphatidylcholine + 0.055374 Phosphatidylethanolamine + 0.020401 Cholesterol + 0.002914 Phosphatidylglycerol + 0.011658 Cardiolipin + 0.053446 Uridine-5'-TrIphosphate + 0.27519 D-Glucose 6-Phosphate + 0.12641 L-Histidine + 0.15967 L-Tyrosine + 0.28608 L-Isoleucine + 0.54554 L-Leucine + 0.013306 L-Tryptophan + 0.25947 L-Phenylalanine + 0.41248 L-Proline + 0.005829 Phosphatidylserine + 0.017486 Sphingomyelin + 0.35261 L-Valine → 20.6508 H+ + 20.6508 ADP + 20.6508 Orthophosphate in the cytosol. Biomass maintenance reaction without replication precursors, no gene assigned.
- 20.6508 H2O + 20.7045 ATP + 0.023315 1-Phosphatidyl-1D-Myo-Inositol + 0.15446 Phosphatidylcholine + 0.055374 Phosphatidylethanolamine + 0.020401 Cholesterol + 0.002914 Phosphatidylglycerol + 0.011658 Cardiolipin + 0.27519 D-Glucose 6-Phosphate + 0.005829 Phosphatidylserine + 0.017486 Sphingomyelin → 20.6508 H+ + 20.6508 ADP + 20.6508 Orthophosphate in the cytosol. Biomass maintenance reaction without replication, transcription, and translation precursors, no gene assigned.
- H+ [extracellular space] + 1D-Myo-Inositol 1-Phosphate [extracellular space] ⇌ H+ [cytosol] + 1D-Myo-Inositol 1-Phosphate [cytosol]. Transport of Myo-Inositol 1-Phosphate, Proton Symport, no gene assigned. PMID 8145081. These results demonstrate the inhibitory influence of IP3-IP6 on the uptake and transport of Fe and Zn and suport the usefulnes of the Caco-2 human cel line as an apropriate model for evaluating the efects of specifc dietary factors on trace metal bioavailabilty.
- H2O + ATP → H+ + ADP + Orthophosphate in the cytosol. Demand for ATP, Cytosolic, no gene assigned.
- H2O + Dihydroceramide → Sphinganine + R Total in the endoplasmic reticulum. Alkaline Ceramidase 1 (Acer1) Or Alkaline Ceramidase 3 (Acer3), encoded by ACER1 or ACER3.
- H2O + N-Acylsphingosine → R Total + Sphingosine in the Golgi apparatus. Alkaline Ceramidase 2 (Acer2) Or Alkaline Ceramidase 3 (Acer3), encoded by ACER2 or ACER3.
Boundary reactions, nucleus, leaves the system: 13-Cis-Oxo-Retinoic Acid; 13-Cis-Retinoate; Deoxyadenosine Triphosphate; Deoxycytidine-5'-Triphosphate; Deoxyguanosine-5'-Triphosphate; Deoxythymidine-5'-Triphosphate; 4 Hydroxy Retinoic Acid; 4-Oxo-13-Cis-Retinoate; Calcitriol; 4-Aminobutanoate; Iinosine-5'-Triphosphate; (2S,3R)-2-Azaniumyl-3-Hydroxyoctadecyl Phosphate; Sphingosine 1-Phosphate; Ganglioside Gm1; Gda1 Hs; 1-Phosphatidyl-1D-Myo-Inositol 3,5-Bisphosphate; All-Trans-Retinoate; 15S-Hydroperoxyeicosatetraenoate; Biotin.
Boundary reactions, lysosome, leaves the system: Protein Asparagine; Protein-Linked Serine Or Threonine Residue (O-Glycosylation Site); Protein-Linked Serine Residue (Glycosaminoglycan Attachment Site); Gd3.
Boundary reactions, cytosol, leaves the system: Alpha-Tocotrienol; Beta-Tocopherol; 2-Keto-3-Deoxy-D-Glycero-D-Galactononic Acid; Melanin; Spermine; (+)-Gama-Tocopherol; Taurine; L-Cystine; Anthranilate; Folate; Nicotinamide; (R)-Pantothenate; L-Ascorbate; Potassium; Phosphatidylethanolamine; Adenosine-5'-Diphosphate-D-Ribose 2-Phosphate; 2-Oxoglutarate; Band Membrane Protein (Methylated, Universal, Erythrocyte -> 2.1,3,4.1); Formate; 1D-Myo-Inositol 1,3,4,5-Tetrakisphosphate; 1D-Myo-Inositol 1,3,4-Trisphosphate; 1D-Myo-Inositol 1,4,5-Trisphosphate; (1R,2R,3R,4R,5R,6S)-2,3,5,6-Tetrahydroxy-4-(Phosphonatooxy)Cyclohexyl Phosphate; Phosphatidylcholine; Menaquinone-10; Menaquinone-11; Menaquinone-7; Menaquinone-8; Menaquinone-9; D-Galactosamine; N-Acetylmethionine; Myelin Sheath; Nitrite; Tachysterol 3; 6-Hydroxydopamine-Quinone; Phytosphingosine-1-Phosphate; Phosphocreatine; Sodium; 2-Hydroxyhexadecanal; 12-Dehydrocholic acid; 12-Oxodeoxycholic acid; 12oxo-3alpha,7alpha-Dihydroxy-5beta-cholan-24-oic acid; 3-Dehydrochenodeoxychollyc acid; 7oxo-3alpha-hydroxy-5beta-cholan-24-oic acid; 3-Dehydrocholic acid; 3oxo-7alpha,12alpha-Dihydroxy-5beta-cholan-24-oic acid; 3-dehydro-Deoxycholate; 3-dehydro-Lithocholate; 7-Dehydrochenodeoxycholic acid; 7oxo-3alpha-hydroxy-5beta-cholan-24-oic acid; 7-Dehydrocholic acid; 7-Oxodeoxycholic acid; 7oxo-3alpha,12alpha-Dihydroxy-5beta-cholan-24-oic acid; Cholic acid-24glucuronide, CA-24G; Cholic acid 3-sulfate; Chenodeoxycholic acid-24glucuronide, CDCA-24G; Chenodeoxycholic acid-3glucuronide, CDCA-3G; Coprostanol; Deoxycholic acid-24glucuronide, CDA-24G; Deoxycholic acid-3glucuronide, CDA-3G; Deoxycholic acid 3-sulfate; Glycocholic acid 3-sulfate; Glycochenodeoxycholic acid 3-sulfate; Glycodeoxycholic acid 3-sulfate; Glycoursodeoxycholic acid 3-sulfate; Hyocholic acid-24glucuronide, HCA-24G; Hyocholic acid-6glucuronide, HCA-6G; Hyodeoxycholic acid-24glucuronide, HDCA-24G; Hyodeoxycholic acid-6glucuronide, HDCA-6G; Hyocholic acid; gamma-Muricholate; Isochenodeoxycholic acid; 3beta,7alpha-Dihydroxy-5beta-cholanic acid; Isochenodeoxycholic acid; 3beta,7alpha,12alpha-Trihydroxy-5beta-cholanic acid; Lithocholic acid-24glucuronide, CDCA-24G; Lithocholic acid-3glucuronide, CDCA-3G; Lithocholic acid 3-sulfate; Taurocholic acid 3-sulfate; Taurochenodeoxycholic acid 3-sulfate; Taurodeoxycholic acid 3-sulfate; Taurohyocholic acid; N-(3alpha,6alpha,7alpha-Trihydroxy-5beta-cholan-24-oyl)taurine; Tauroursodeoxycholic acid 3-sulfate; Ursocholic acid; 3alpha,7beta,12alpha-Trihydroxy-5beta-cholan-24-oic acid; 3alpha,7beta,12alpha-Trihydroxy-5beta-cholanic acid; 7beta-Hydroxyisocholic acid; 7-Epicholic acid; Ursodeoxycholic acid 3-sulfate; 5-S-Glutathionyl-L-Dopa; 5-S-Cysteinyldopa; 4-S-Glutathionyl-5,6-Dihydroxyindoline; 5,6-Indolequinone-2-Carboxylate; Indole-5,6-Quinone; 5-S-Cysteinyldopamine; 5-S-Glutathionyl-Dopamine; Dopaminochrome; 4-Aminobutanoate; Dopamine; Serotonin; Adrenaline; Acetylcholine; Histamine; Kynurenic Acid; Norepinephrine; Tyramine; L-Kynurenine.
Boundary reactions, Golgi apparatus, leaves the system: Core 5; Core 7; Core 8; Disialyl-T Antigen; GlcNac-Alpha-1,4-Core 2; ((N-Acetyl-D-Glucosaminyl)5-(Alpha-D-Mannosyl)2-Beta-D-Mannosyl-Diacetylchitobiosyl)-L-Asparagine (Protein); Sialyl-Tn Antigen; T-Antigen (Core 1); Gd3; Potassium; Sodium.
Boundary reactions, mitochondrion, leaves the system: Deoxyadenosine Triphosphate; Deoxycytidine-5'-Triphosphate; Deoxyguanosine-5'-Triphosphate; Deoxythymidine-5'-Triphosphate; Trans-4-Hydroxy-L-Proline; Gd3; Thiamin; Cob(Ii)Alamin; 1-Alpha,24R,25-Trihydroxyvitamin D2; Biotin.
Boundary reactions, endoplasmic reticulum, leaves the system: Deacylated-(Phosphoethanolaminyl-Dimannosyl),(Phosphoethanolaminyl)-Mannosyl-Glucosaminyl-Acylphosphatidylinositol; Deacylated-Glycophosphatidylinositol (Gpi)-Anchored Protein; Ethanolamine Phosphate; Glycophosphatidylinositol (Gpi) Signal Sequence (C-Terminal Peptide); M3Gacpail Prot Heparan Sulfate; ({[(mannosyl),(phosphoethanolaminyl)]-dimannosyl},{phosphoethanolaminyl})-mannosyl-glucosaminyl-acylphosphatidylinositol-Protein (M4B); 5(S)-Hydroperoxyeicosatetraenoic Acid; Phosphatidylethanolamine; Palmitoyl Coenzyme A (N-C16:0 Coenzyme A); Sodium; 15S-Hydroperoxyeicosatetraenoate.
Boundary reactions, extracellular space, leaves the system: 10-Formyltetrahydrofolate; 13-Cis-Retinoyl Glucuronide; 1 Acyl Phosphoglycerol; 24R,25-Dihyoxyvitamin D2; (24R)-24,25-Dihydroxycalciol; 2-Hydroxy-4-Nitrophenolate; 25-Hydroxyvitamin D2; Calcidiol; 2-Methylcitrate; 3,5-Cyclic Guanosine Monophosphate; (S)-3-Aminoisobutyric Acid; D-3-Amino-Isobutanoate; 3-Methylimidazoleacetic Acid; 4-Hydroxy Debrisoquine; 4-Hydroxyphenylacetate; 4-Methylpentanal; 4-Hydroxy Tolbutamide; 4-Nitrophenyl Sulfate; 4-Pyridoxate; 5Alpha-Dihydrotestosterone Glucuronide; 5-Hydroxy Omeprazole; 5-Hydroxy-L-Tryptophan; 6-Beta-Hydroxy Testosterone; L-Arabinitol; Type Iiia Glycolipid; Type Iiiab; Sialyl-(1,3)-Sialyl-(2,6)-Galactosylgloboside; Salyl-(2,3)-Sialyl-(2,6)-Galactosylgloboside; 3',8'-LD1; Disialyl-Galactosylgloboside; Vi3Neuac-Nlc6Cer; 3Alpha-Hydroxy-5Beta-Androstan-17-One 3-Glucosiduronic Acid; Aldosterone; Androsterone 3-Glucosiduronic Acid; Alpha-Pinene Oxide; (20S)-20-Hydroxypregn-4-En-3-One; Bis(Beta-Glucosyluronate)Bilirubin; 3,5-Cyclic Adenosine Monophosphate; (-)-Trans-Carveol; Carbon Monoxide; 7,8-Dihydrofolate; Digalactosylceramidesulfate; Demethylated Antipyrine; 2,6 Dimethylheptanoyl Carnitine; Dopamine 3-O-Sulfate; Aflatoxin B1 Exo-8,9-Epoxide; Hydroxylated Ebastine; 17Beta-Estradiol 3-Glucosiduronic Acid; 16-Glucuronide-Estriol; Estrone 3-Glucosiduronic Acid; Iii3Fuc-Nlc6Cer; Lea Glycolipid; (Gal)2 (GalNac)1 (Glc)1 (GlcNac)1 (LFuc)2 (Cer)1; Iv3-A-Neuac,Iii3-A-Fuc-Nlc4Cer; Iv3-A-Neu5Ac,Iii4-A-Fuc-Lc4Cer; Ley Glycolipid; V3Fuc,Iii3Fuc-Nlc6Cer; (Gal)4 (Glc)1 (GlcNac)3 (LFuc)3 (Cer)1; (Gal)3 (Glc)1 (GlcNac)2 (LFuc)3 (Cer)1; Leb Glycolipid; Lacto-N-Fucopentaosyl Iii Ceramide; (Gal)3 (Glc)1 (GlcNac)1 (LFuc)2 (Cer)1; Fucosyl Galactosylgloboside; L-Fucose; Gal-GlcNac-Gal Globoside; (Gal)3 (Glc)1 (GlcNac)1 (LFuc)1 (Cer)1; (Gal)4 (Glc)1 (GlcNac)2 (LFuc)1 (Cer)1; (Gal)6 (Glc)1 (GlcNac)3 (LFuc)2 (Cer)1; Gal-Gal-Gal-Gal-Gal-Glc-Cer; Gd1Beta; (S)-Glycerate; Gp1C; Gp1C Alpha; Gq1Balpha; Glutathione Disulfide (Oxidized Glutathione); Umbelliferone; 4-Hydroxyestradiol; 6 Alpha Hydroxy Taxol/ 6 Alpha Hydroxy Paclitaxel; Keratan Sulfate I, Degradation Product 1; 3-Mercaptolactate-Cysteine Disulfide; Methylglyoxal; Nitric Oxide; Sulfate Derivative Of Norepinephrine; 9-O-Acetylated Gd3; 9-O-Acetylated Gt3; Naphthalene Epoxide; Oxalate; Perillyl Alcohol; (2S)-4-Carbamoyl-2-(2-Phenylacetamido)Butanoate; D-Ribitol; 9-Cis-Retinol; 11-Cis-Retinol; Retinoyl Glucuronide; R Total 3 Position; (S)-3-Sulfonatolactate; Thiocyanate; Thiamine-Triphosphate; Triiodothyronine Sulfate; Testosterone 3-Glucosiduronic Acid; Testosterone Sulfate; Tyramine O-Sulfate; Tyr-194 Of Apo-Glycogenin Protein (Primer For Glycogen Synthesis); Calciol; Omega Hydroxy Dodecanoate (N-C12:0); W Hydroxy Testosterone; Omega Hydroxy Tetradecanoate (N-C14:0); Cholesterol Ester; 7Alpha,25-Dihydroxycholesterol; N-Acetyl-D-Mannosamine; D-Glucose 1-Phosphate; 3-Keto-Beta-D-Galactose; Gamma-Glutamyl-Beta-Cyanoalanine; Gamma-Glutamyl-3-Aminopropiononitrile; Gm2-Pool; Prostaglandin-E3; 3-Oxodocosanoyl Coenzyme A; Spermidine Dialdehyde; Spermine Dialdehyde; Cyanate; D-Galactosyl-N-Acylsphingosine; 3-Hydroxy Butyryl Carnitine; 3-Hydroxydodecanoylcarnitine; 3-Hydroxydecanoylcarnitine; 3-Hydroxyhexadecenoylcarnitine; 3-Hydroxyhexadecanoylcarnitine; 3-Hydroxy-Isovaleryl Carnitine; 3-Hydroxyoctadecadienoylcarnitine; 3-Hydroxyoctadecanoyl Carnitine; 3-Hydroxy-Octadecenoyl Carnitine; 3-Hydroxy-Tetradecanoyl Carnitine; 3-Hydroxy Tetradecenoyl-7-Carnitine; 3-Hydroxy Trans7,10-Hexadecadienoyl Carnitine; 3-Hydroxy Trans5,8Tetradecadienoyl Carnitine; Decenoyl Carnitine; Decanoyl Carnitine; Sebacoyl Carnitine; Dodecanedioyl Carnitine; Hexadecanedioic Acid Mono-L-Carnitine Ester; Malonyl Carnitine; Butyryl Carnitine; Succinyl Carnitine; Tiglyl Carnitine; Glutaryl Carnitine; Hexanoyl Carnitine; Adipoyl Carnitine; Octenoyl Carnitine; Octanoyl Carnitine; Suberyl Carnitine; Dodecenoyl Carnitine; Lauroyl Carnitine.
Boundary reactions, extracellular space, leaves the system: Decadienoyl Carnitine; Docosanedioicacid; Isovaleryl Carnitine; Tetradecadienoyl Carnitine; Tetradecenoyl Carnitine; Beta Glucan-Glycocholate Complex; Beta Glucan-Taurocholic Acid Complex; Beta Glucan-Taurodeoxycholic Acid Complex; Guar Gum-Deoxyxholic Acid Complex; Guar Gum-Glycocholate Complex; Guar Gum-Taurocholic Acid Complex; Pectin-Deoxycholic Acid Complex; Pectin-Glycocholate Complex; Pectin-Taurocholic Acid Complex; Psillium-Glycocholic Acid Complex; Psyllium-Taurocholic Acid Complex; Psyllium-Taurodeoxycholic Acid Complex; L-Iduronate; Creatinine; L-Arginosuccinic Acid; 3-Methyl-Thio-Propionate; 8,9-Epoxyeicosatrienoic Acid; 21-Hydroxypregnenolone; 3-Hydroxy-2-Methylpropanoate; 3-(3-Hydroxy-Phenyl)Propionate Hydroxy Derivative Glucuronide; 4-Acetamidobutanoate; Acetyl-Glycine; Acetyl-Threonine; 19-Hydroxyandrost-4-Ene-3,17-Dione; O-Arachidonoyl Ethanolamine; 5,6-Epoxy-8,11,14-eicosatrienoic Acid; 11,12-Epoxyeicosatrienoic Acid; 14,15-Epoxy-5,8,11-Eicosatrienoic Acid; Beta-Hydroxy-Beta-Methylbutyrate; 6-Trans-Leukotriene B4 (5S,12R-Dihydroxy-6E,8E,10E,14Z-Eicosatetraenoic Acid); 15-Hydroxy-(8Z,11Z,13E)-Eicosatrienoate; 5,12,20-Trihete; Leukotriene B5; C12:0-Ethanolamide, Didecanoyl Ethanolamide; Dihomo-Gamma-Linolenoyl Ethanolamide; Docosahexaenoyl Ethanolamide; Docosatetraenoyl Ethanolamide (22:4, Delta 7, 10, 13, 16); Heptadecanoyl Thanolamide (C17:0); Hexadecenoyl Ethanolamide, C16:1-Ethanolamide (Delta 9); Homocarnosine; W-Carboxy Leukotriene B4; W-Hydroxyl Leukotriene B4; Linoleoyl Ethanolamide; 1-Arachidonoyl Glycerol; 1-Linoleoylglycerol; 1-Oleoylglycerol; 1-Palmitoylglycerol; 1-Stearoylglycerol; Oleoyl Ethanolamide; 1-Arachidonoylglycerophosphoinositol; 1-Palmitoylglycerophosphoinositol; 1-Stearoylglycerophosphoinositol; 2-Linoleoylglycerophosphocholine; 2-Oleoylglycerophosphocholine; 2-Palmitoylglycerophosphocholine; 2-Stearoylglycerophosphocholine; 1-Arachidonoyl-Glycero-3-Phosphocholine; 1-Docosahexaenoylglycerophosphocholine; 1-Eicosadienoylglycerophosphocholine (Delta 11,14); 1-Eicosatrienoylglycerophosphocholine (Delta 11, 14, 17); 1-Heptadecanoylglycerophosphocholine; 1-Linoleoylglycerophosphocholine (Delta 9,12); 1-Myristoylglycerophosphocholine; 1-Pentadecanoylglycerophosphocholine, Sn1-Lpc (15:0); 1-Octadeca-Trienoylglycerophosphocholine, Sn1-Lpc (18:3, Delta 9, 12, 15); 1-Octadeca-Trienoylglycerophosphocholine, Sn1-Lpc (18:3, Delta 6, 9, 12); 1-Nonadecanoylglycerophosphocholine, Sn1-Lpc (19:0); 1-Eicosenoylglycerophosphocholine (Delta 11) ,Sn1-Lpc (20:1); 1-Dihomo-Linolenoylglycerophosphocholine (20:3, Delta 8, 11, 14), Lysopc A C20:3; 1-Eicosatetraenoylglycerophosphocholine (Delta 8, 11, 14, 17), Sn1-Lpc (20:4); 1-Eicosapentenoylglycerophosphocholine (Delta 5, 8, 11, 14, 17), Sn1-Lpc (20:5); 1-Docosatetraenoylglycerophosphocholine (Delta 7, 10, 13, 16), Sn1-Lpc (22:4); 1-Docosapentenoylglycerophosphocholine (Delta 7, 10, 13, 16, 19), Sn1-Lpc (22:5)-W3; 1-Docosapentenoylglycerophosphocholine (Delta 4, 7, 10, 13, 16), Sn1-Lpc (22:5)-W6; 1-Docosahexenoylglycerophosphocholine (Delta 4, 7, 10, 13, 16, 19), Sn1-Lpc (22:6); 1-Lignocericylglycerophosphocholine (24:0), Lysopc A C24; Lysopc A C26:1 (Delta 5); Lysopc A C28:0; Lysopc A C28:1 (Delta 5); 1-Oleoylglycerophosphocholine (Delta 9); 1-Palmitoylglycerophosphocholine; 1-Palmitoleoylglycerophosphocholine (Delta 9); 1-Stearoylglycerophosphocholine; 1-Myristoylglycerophosphoethanolamine (C14:0 Pe); 1-Heptadecanoylglycerophosphoethanolamine (C17:0 Pe); 1-Eicosatrienoylglycerophosphoethanolamine (Delta 11, 14, 17), Lpe (20:3); 2-Linoleoylglycerophosphoethanolamine; Pentadecanoyl Thanolamide (C15:0); Palmitoylethanolamide; Sm (D18:0/24:1), Sphingomyelin; Sm (D18:1/14:0), Sphingomyelin; Sm (D18:1/15:0), Sphingomyelin; Sm (D18:1/16:0), Sphingomyelin; Sm (D18:1/16:1), Sphingomyelin; Sm (D18:1/17:0), Sphingomyelin; Sm (D18:1/18:0), Sphingomyelin; Sm (D18:1/18:1), Sphingomyelin; Sm (D18:1/20:0), Sphingomyelin; Sm (D18:1/20:1), Sphingomyelin; Sm (D18:1/21:0), Sphingomyelin; Sm (D18:1/22:0), Sphingomyelin; Sm (D18:1/22:1), Sphingomyelin; Sm (D18:1/23:0), Sphingomyelin; Sm (D18:0/24:0), Sphingomyelin; Sm (D18:0/25:0), Sphingomyelin; Stearoyl Ethanolamide; Cia-5,8, Tetradecadienoic Acid; C14:0-Ethanolamide, Tetradecanoyl Ethanolamide; L-Threonate; Tridecanoyl Thanolamide (C13:0); Thromboxane B2; W-Hydroxyl Arachidonic Acid; 1-Vaccenoyl-Cholesterol, Cholesterol-Ester (18:1, Delta 11); Cholesteryl Arachidonate, Cholesterol-Ester (20:4, Delta 5,8,11,14); Acetyl Isoleucine (Chemspider Id: 9964364); N-Acetylleucine; Acetylhomoserine; Phenylacetylglycine; N-Acetyl-L-Glutamate; Phenylacetylglycine; P-Cresol Sulfate; 16Alpha-Hydroxyestrone; 1-Methylnicotinamide; Homovanillate; Core 4; Disialyl-T Antigen; GlcNac-Alpha-1,4-Core 1; Sialyl-Tn Antigen; Lipoamide; N-Acetyl-D-Galactosamine; Phosphatidate; O-Methylhippurate; 7Alpha,12Alpha-Dihydroxycholest-4-En-3-One; Indole-3-Acetate; N-Acetyl-D-Glucosamine; D-Glucarate; 4-Hydroxybenzoate; Protoheme; 2-Hydroxyphenylacetate; Lanosterol; 3-Methoxy-4-Hydroxymandelate; Glyoxylate; 2-Methylbutyrylglycine; 3-Methylcrotonoylglycine; Isovalerylglycine.
Boundary reactions, extracellular space, leaves the system: N-Acetyl-Tyrosine; Succinylacetone; Vanil-Lactate; N-Acetylvanilalanine; 2-Methyl-3-Hydroxy-Butyrate; 2-Methyl-3-Hydroxy-Valerate; 3-Hydroxy-3-Methyl-Glutarate; 3-Methyl-Glutaconate; 3-Methyl-Glutarate; Propionyl-Glycine; Mevalonate-Lactone; Tiglyl Glycine; 3-Hydroxy-Glutarate; Glutaconate; 3-Hydroxyisovaleric Acid; 3-Hydroxy-Adipate; 3-Hydroxy-Sebacic Acid; 3-Hydoxy-Suberic Acid; 5-Hydroxyhexanoic Acid; 7-Hydroxy-Octanoate; Ethylmalonic Acid; Hexanoyl-Glycine; Methyl-Succinate; Suberyl-Glycine; 4-Hydroxy-Butyrate; 7Z,10Z-Hexadecadienoic Acid; (Z,Z,Z)-7,10,13-Hexadecatrienoic Acid; Trans-Delta-2-Heptadecanoic Acid; Trans,Cis,Cis-2,11,14-Eicosatrienoic Acid; 5,8,11,14,17-Eicosapentenoic Acid; Isobutyrylglycine; N-Acetyl-L-Cysteine; 15R-Hydroxy-5Z,8Z,11Z,13E,17Z-Eicosapentaenoic Acid; Ecgoninium Methyl Ester; 12 Hydroxy Arachidonic Acid; 18 Hydroxy Arachidonic Acid; Squalene; 5-Guanidino-2-Oxopentanoic Acid; Androst-4-Ene-3,17-Dione; 3Beta-Hydroxyandrost-5-En-17-One; 16Alpha-Hydroxydehydroepiandrosterone; 5Alpha-Androstane-3,17-Dione; 5Alpha-Androstane-3Alpha,17Beta-Diol; Estrone; 2-Hydroxyestrone; 2-Hydroxyestradiol; 2-Methoxyestrone; 2-Methoxyestradiol-17Beta; 21-Hydroxyallopregnanolone; 11-Deoxycortisol; 11-Deoxycorticosterone; Pregnenolone; Allopregnanolone; 17Alpha-Hydroxyprogesterone; 17Alpha-Hydroxypregnenolone; 5Alpha-Pregnane-3,20-Dione; Cholest-5-En-3Beta-Yl Hexadecanoate; Pregnenolone Sulfate; 17Alpha-Hydroxypregnenolone Sulfate; (24S)-24-Hydroxycholesterol; 27-Hydroxycholesterol; 25-Hydroxycholesterol; Desmosterol; Cholesterol Sulfate; 2,5-Dihydroxybenzoate; Formyl-N-Acetyl-5-Methoxykynurenamine; 18R-Hydroxy-5Z,8Z,11Z,14Z,16E-Eicosapentaenoic Acid; (+-)-5-Hydroxy-6E,8Z,11Z,14Z,17Z-Eicosapentaenoic Acid; 5,15-Dihydroxyeicosatetraenoic Acid; 15-Deoxy-Prostaglandin J2; 11-Dehydrothromboxane B2; 4-Hydroxy-2-Nonenal; Gamma-L-Glutamyl-L-Cysteine; 5-Methoxytryptophol; Melatonin; 6-Hydroxymelatonin; Coproporphyrin I; Uroporphyrin I; Coproporphyrin Iii; Imidazol-4-Ylacetate; Protoporphyrin; N(1)-Acetylspermidine; Pristanic Acid; 12,13-Hydroxyoctadec-9(Z)-Enoate; 9,10-Hydroxyoctadec-12(Z)-Enoate; 5-Amino-2-Oxopentanoic Acid; Dopamine 4-O-Sulphate; Dopamine-4-O-Glucuronide; Dopamine-3-O-Glucuronide; 4-S-Glutathionyl-5,6-Dihydroxyindoline; 5-S-Glutathionyl-Dopamine; 3,4-Dihydroxyphenylethanol; Cholic acid-24glucuronide, CA-24G; Chenodeoxycholic acid-24glucuronide, CDCA-24G; Chenodeoxycholic acid-3glucuronide, CDCA-3G; Deoxycholic acid-24glucuronide, CDA-24G; Deoxycholic acid-3glucuronide, CDA-3G; Hyocholic acid-24glucuronide, HCA-24G; Hyocholic acid-6glucuronide, HCA-6G; Hyodeoxycholic acid-24glucuronide, HDCA-24G; Hyodeoxycholic acid-6glucuronide, HDCA-6G; Lithocholic acid-24glucuronide, CDCA-24G; Lithocholic acid-3glucuronide, CDCA-3G; 12-HT or M-VI, 12-hydroxy tacrolimus; 13,31-O-Didesmethyl-tacrolimus; 1,4-Dihydroxy-midazolam; 13,15-O-didesmethyl tacrolimus; 15, 31-O-Didesmethyl-tacrolimus; 1-hydroxy S-ibuprofen-glucuronide; 1'-OH-midazolam-glucuronide; 2-hydroxy-atorvastatin-acyl-glucuronide; 2-hydroxy-atorvastatin-lactone-glucuronide; 2-hydroxy-R-ibuprofen; 2-hydroxy S-ibuprofen-glucuronide; 3'-alpha,5'beta-dihydroxy-pravastatin / 3'-alpha5'beta6'beta-trihydroxy pravastatin; 3',5'-dihydrodiol-simvastatin-lactone form; 3-hydroxy S-ibuprofen-glucuronide; 3''-hydroxy-lovastatin acid form; 3'-S-hydroxy-pravastatin-tetranor; 3'-hydroxy-simvastatin-acid form; 3-hydroxy-acetaminophen; 4-beta-OH-gliclazide; 4-OH-midazolam-glucuronide; 3-keto-5,6,-dihydroxy-pravastatin; 5,6-epoxy-3-alpha-iso-pravastatin; 5-hydroxy-fluvastatin; 5-hydroxy-fluvastatin-glucuronide; 6-alpha-OH-gliclazide; 6-beta-OH-gliclazide-glucuronide; 6'-beta-carboxy-simvastatin-acid form; 6-epipravastatin; 6'-beta-hydroxy-methyl-simvastatin-acid form; 6'-beta-hydroxy simvastatin acid; 6'-exomethylene-lovastatin-acid form; 6-hydroxy-fluvastatin; 6-hydroxy-fluvastatin-glucuronide; 7-alpha-OH-gliclazide; 7-beta-OH-gliclazide-glucuronide; 7-hydroxy-3-alpha-iso-pravastatin; Acetaminophen glucuronide; AM19 (cyclosporine); AM1A4N (cyclosporine); AM1Ac (cyclosporine); AM1c4N9 (cyclosporine); AM1c-glucuronide (cyclosporine); AM4N9 (cyclosporine); R-carboxy ibuprofen; S-carboxy ibuprofen glucuronide; carboxy-gliclazide; cerivastatin-M1.
Boundary reactions, extracellular space, leaves the system: cerivastatin-M23; cerivastatin-M24; cyclosporine-sulphate; cysteine-conjugate-acetaminophen; deoxy-fluvastatin-dinor; N-desisopropyl-fluvastatin; dehydro-gliclazide; desacyl dehydro-pravastatin; 31-O-Desmethyl,19-Hydroxy,37, 39-Epoxy-tacrolimus; des-isopropyl-dihydro-fluvastatin-tetranor-glucuronide; glucuronide-conjugate of 3-methoxy-acetaminophen; glucuronide-thiomethyl-acetaminophen conjugate; ibuprofen acyl glucuronide; 3'-hydroxy-iso-delta-4',5'-hydroxy acid form of lovastatin; Losartan-N1-glucuronide; Losartan-M1; Losartan-M2; Losartan-M4 (glucuronide derivative); Losartan-M5; Losartan-N2-glucuronide / Losartan-M7; Midazolam-glucuronide; acetaminophen-mercapturate-conjugate/N-acetyl-cysteine-acetaminophen; N-desmethyl-rosuvastatin; oxypurinol-1-riboside; oxypurinol-7-riboside; des-isoproylpropionic-acid-fluvastatin; pitavastatin-M3; pravastatin glucuronide; rosuvastatin-5S-lactone; sulphate-conjugate-3-methoxy-acetaminophen; sulphate-conjugate of thiomethyl-acetaminophen; sulphate-conjugate-acetaminophen; taurine conjugate of S-ibuprofen; threo-isomer of fluvastain; Torasemide-M3; Torasemide-M5; thiomethyl-sulphoxide-acetaminophen-glucuronide; thiomethyl-sulphoxide-acetaminophen-sulphate; Fatty-Acid-Chylomicron-Pool; Monoacylglycerol-Chylomicron-Pool; Fatty-Acid-VLDL-Pool; 1-Acylglycerol-VLDL-Pool; Nefa-Blood-Pool-Out; 5-L-Gamma-Glutamyl Amino Acid; (Gal)1 (GalNAc)1 (GlcNAc)1 (Ser/Thr)1; (GlcNAc)7 (Man)3 (Asn)1; Hydroxy Nifedipine; D-Glucose 1,6-Bisphosphate; (Gal)4 (Glc)1 (GlcNAc)3 (LFuc)2 (Cer)1; V3(Neuac)2-Gb5Cer ((Gal)3 (GalNAc)1 (Glc)1 (Neu5Ac)2 (Cer)1); Dolichol, Human Liver Homolog.
Boundary reactions, extracellular space, both ways: 10-Formyltetrahydrofolate-[Glu](5); 10-Formyltetrahydrofolate-[Glu](6); Fatty Acid 11-Cis-Retinol; 2-Hydroxybutyrate; 3,4-Dihydroxyphenylethyleneglycol; L-Dopa; 4-Nitrophenolate; 17Beta-Hydroxy-5Alpha-Androstan-3-One; 5Alpha-Dihydrotestosterone Sulfate; Pentaglutamyl Folate (Dhf); 5-Methyltetrahydrofolate; Pentaglutamyl Folate (Thf); Hexaglutamyl Folate (Dhf); Hexaglutamyl Folate (Thf); Fatty Acid 9-Cis-Retinol; Acetone; Acetylcholine; Adenosine Diphosphate; Adenosine-5'-Diphosphate-D-Ribose 2-Phosphate; Adrenic Acid; Adrenaline; 1-Alkyl 2-Lysoglycerol 3-Phosphocholine; Beta-Alanine; D-Alanine; Adenosine Monophosphate; Androsterone; Arachidic Acid; Arachidonate; L-Ascorbate; Adenosine Triphosphate; (+)-Alpha-Tocopherol; (R)-3-Hydroxybutyrate; Mono(Glucosyluronic Acid)Bilirubin; Bilirubin; Choline; Cholate; Cholesterol; Docosapentaenoic Acid; Cytidine 5'-Monophosphate; Creatine; Ceramide 1-Phosphate; L-Carnitine; Cortisol; Corticosterone; Cervonic Acid, C22:6 N-3; Chondroitin Sulfate A (GalNac4S-Glca) Proteoglycan; Chondroitin Sulfate B / Dermatan Sulfate (Idoa2S-GalNac4S) Proteoglycan; Chondroitin Sulfate C (GalNac6S-Glca) Proteoglycan; Chondroitin Sulfate D (GlcNac6S-Glca2S) Proteoglycan; Chondroitin Sulfate E (GalNac4,6Dis-Glca) Proteoglycan; Diglyceride; (4Z,7Z,10Z,13Z,16Z)-Docosa-4,7,10,13,16-Pentaenoic Acid; Glycochenodeoxycholate; Dehydroascorbide; 3Beta-Hydroxyandrost-5-En-17-One 3-Sulfate; Dihomo-Gamma-Linolenate; Dopamine; Omega-3-Arachidonic Acid; (9E)-Octadecenoic Acid; Estradiol; Estrone 3-Sulfate; Globoside; Glycocholate; Gd1C; Guanosine-5'-Diphosphate; 5-L-Glutamyl-L-Alanine; Glycogen, Structure 4 (Glycogenin-1,6-{2[1,4-Glc], [1,4-Glc]}); Glycogen, Structure 5 (Glycogenin-2[1,4-Glc]); Guanosine-5'-Monophosphate; Gq1B; Guanosine; Gt1A; Reduced Glutathione; Hydrogen Peroxide; Hyaluronan; Hyaluronan Biosynthesis, Precursor 1; Bicarbonate; Hexadecanoate (N-C16:0); Hexadecenoate (N-C16:1); Cerotic Acid; Histamine; Margaric Acid; Heparan Sulfate Proteoglycan; Iodide; Inosine-5'-Diphosphate; Inosine-5'-Monophosphate; Myo-Inositol; Keratan Sulfate Ii (Core 2-Linked); Keratan Sulfate Ii (Core 4-Linked); (R)-Lactate; Leukotriene A4; Leukotriene B4; Leukotriene C4; Leukotriene D4; Leukotriene E4; Leukotriene F4; Lignocerate; Linoelaidic Acid (All Trans C18:2); Linoleate; Alpha-Linolenate; Gamma-Linolenate; 1-Acyl-Sn-Glycero-3-Phosphocholine; Monoacylglycerol 2; Methanol; Nicotinamide Adenine Dinucleotide; Nicotinamide; Norepinephrine; Nervonic Acid; Superoxide; Octadecanoate (N-C18:0); Octadecenoate (N-C18:1); Octanoate (N-C8:0); 1-Alkyl 2-Acteylglycerol 3-Phosphocholine; Phosphatidylcholine; Phosphatidylethanolamine; Phosphatidylglycerol; Phylloquinone; Progesterone; Prostaglandin D2; Prostaglandin E1; Prostaglandin E2; Prostaglandin F2Alpha; Phosphatidylserine; Pentadecanoic Acid; Fatty Acid Retinol; Retinol; All-Trans-Retinoate; R Total; R Total 2 Position; De-Fuc Form Of Pa6; Sphingosylphosphorylcholine; (2S,3R)-2-Azaniumyl-3-Hydroxyoctadecyl Phosphate; Sphingosine 1-Phosphate; Serotonin; Starch, Structure 2 (1,6-{2[1,4-Glc], [1,4-Glc]}); Stearidonic Acid C18:4, N-3; Triglyceride; Taurocholic acid; Taurochenodeoxycholate; 6Z,9Z,12Z,15Z,18Z,21Z-Tetracosahexaenoic Acid; 9Z,12Z,15Z,18Z,21Z-Tetracosapentaenoic Acid; 6Z,9Z,12Z,15Z,18Z-Tetracosapentaenoic Acid; 9Z,12Z,15Z,18Z-Tetracosatetraenoic Acid; 5,6,7,8-Tetrahydrofolate; Thiamin Monophosphate; Thymine; L-Thyroxine; Timnodonic Acid C20:5, N-3; 3,3,5-Triiodo-L-Thyronine; Testosterone.